One subsystem of EMBL GEMs Bifidobacterium gallinarum LMG 11586, a genome-scale metabolic model of Bifidobacterium gallinarum LMG 11586: 4 reactions and 4 genes.
The model file names no subsystems; reactions are grouped by the subsystem or pathway that their identifiers have in BiGG, VMH, KEGG or MetaCyc, so a group may be only a fragment of its pathway.

1. Lacaldehyde reductase (R-propane-1,2-diol forming), EC 1.1.1.77
   H+ + D-Lactaldehyde + NADH <=> (R)-Propane-1,2-diol + NAD+  (cytosol)
   Genes: WP_033507709.1

2. Methylglyoxal synthase, EC 4.2.3.3
   Dihydroxyacetone phosphate => Methylglyoxal + Phosphate  (cytosol)
   Genes: WP_081929535.1 (can also be spontaneous)

3. Aldose reductase (methylglyoxal), EC 1.1.1.-
   H+ + Methylglyoxal + NADPH => Acetol + NADP+  (cytosol)
   Genes: WP_033505383.1 or WP_033507247.1

4. L-Lactaldehyde:NADP+ 1-oxidoreductase, EC 1.2.1.49
   H+ + Methylglyoxal + NADPH => L-Lactaldehyde + NADP+  (cytosol)

Genes: WP_033505383.1, WP_033507247.1, WP_033507709.1, WP_081929535.1

Subsystem: Methylglyoxal Metabolism